target_model_Cluster06_t1pks (kaist-sbml/gem): Glycine, serine and threonine metabolism
Organism: an organism or community that the file does not name
4 reactions and 5 genes.

reaction | equation | compartment | EC | gene rule | PMID
R04125: S-aminomethyldihydrolipoylprotein:(6S)-tetrahydrofolate aminomethyltransferase (ammonia-forming) | 5,10-Methylenetetrahydrofolate + Ammonium + dihydrolipoylprotein <=> 5,6,7,8-Tetrahydrofolate + S(8)-aminomethyldihydrolipoylprotein | cytoplasm | - | SAP1_RS20840 or SAP1_RS35800 | -
R02529: aminoacetone:oxygen oxidoreductase(deaminating) | Ammonium + Hydrogen peroxide + methylglyoxal <=> H2O + ammonioacetone + O2 | cytoplasm | - | SAP1_RS11320 | -
R06979: Ectoine hydro-lyase | H2O + Ectoine <=> N(gamma)-Acetyldiaminobutyrate | cytoplasm | - | SAP1_RS32980 | -
R06978: acetyl-CoA:L-2,4-diaminobutanoate N4-acetyltransferase | Coenzyme A + H+ + N(gamma)-Acetyldiaminobutyrate <=> Acetyl-CoA + L-2,4-diazaniumylbutyrate | cytoplasm | - | SAP1_RS32990 | -

Genes: SAP1_RS20840, SAP1_RS35800, SAP1_RS11320, SAP1_RS32990, SAP1_RS32980